A KEGG organism pathway
Organism: Bdellovibrio bacteriovorus HD100 (Prokaryotes > Bacteria > Bdellovibrionota > Bdellovibrio)
Derived from the reference map by orthology, which does not show that the pathway is active here.

[Reactions]
* 1D-myo-Inositol 3-phosphate => myo-Inositol. 1D-myo-Inositol 3-phosphate + H2O <=> myo-Inositol + Orthophosphate (R01187, EC 3.1.3.25). Catalysed by myo-inositol-1(or 4)-monophosphatase: suhB (Bd3335).
* Inositol 1-phosphate => myo-Inositol. Inositol 1-phosphate + H2O <=> myo-Inositol + Orthophosphate (R01185, EC 3.1.3.25). Catalysed by myo-inositol-1(or 4)-monophosphatase: suhB.
* 3-Oxopropanoate => Acetyl-CoA. 3-Oxopropanoate + CoA + NAD+ <=> Acetyl-CoA + CO2 + NADH + H+ (R00705, EC 1.2.1.18, 1.2.1.27). Catalysed by malonate-semialdehyde dehydrogenase (acetylating) / methylmalonate-semialdehyde dehydrogenase: mmsA (Bd1534).
* 3-Oxopropanoate => Acetyl-CoA. 3-Oxopropanoate + CoA + NADP+ <=> Acetyl-CoA + CO2 + NADPH + H+ (R00706, EC 1.2.1.18). Catalysed by malonate-semialdehyde dehydrogenase (acetylating) / methylmalonate-semialdehyde dehydrogenase: mmsA.
* Glycerone phosphate => D-Glyceraldehyde 3-phosphate. D-Glyceraldehyde 3-phosphate <=> Glycerone phosphate (R01015, EC 5.3.1.1). Catalysed by triosephosphate isomerase (TIM): tpiA (Bd1051).
* myo-Inositol 4-phosphate => myo-Inositol. myo-Inositol 4-phosphate + H2O <=> myo-Inositol + Orthophosphate (R01186, EC 3.1.3.25). Catalysed by myo-inositol-1(or 4)-monophosphatase: suhB.

Name of this pathway: Inositol phosphate metabolism - Bdellovibrio bacteriovorus HD100
KEGG pathway bba00562
Class: Metabolism > Carbohydrate metabolism
